One subsystem of 1232444.0 (lanl/friendlyNets), a genome-scale metabolic model of Clostridiales bacterium VE202-15: 3 reactions.
The model file names no subsystems; reactions are grouped by the subsystem or pathway that their identifiers have in BiGG, VMH, KEGG or MetaCyc, so a group may be only a fragment of its pathway.

1. RXN-8629, EC 1.8.1.4
   DIHYDROLIPOYL-GCVH + NAD -> PROTEIN-LIPOYLLYSINE + NADH + H+  (cytosol)

2. glycine:H-protein-lipoyllysine oxidoreductase (decarboxylating, acceptor-amino-methylating), EC 1.4.4.2
   Glycine + H+ + PROTEIN-LIPOYLLYSINE -> CO2 + AMINOMETHYLDIHYDROLIPOYL-GCVH  (cytosol)

3. [protein]-8-S-aminomethyldihydrolipoyllysine:tetrahydrofolate aminomethyltransferase (ammonia-forming), EC 2.1.2.10
   AMINOMETHYLDIHYDROLIPOYL-GCVH + Tetrahydrofolate -> NH3 + 5-10-Methylenetetrahydrofolate + DIHYDROLIPOYL-GCVH  (cytosol)

Subsystem: glycine biosynthesis II